One subsystem of AGORA2 Salmonella enterica subsp enterica serovar Agona str 33 A 05, a genome-scale metabolic model of Salmonella enterica subsp enterica serovar Agona str 33 A 05, version 2.01: 8 reactions and 9 genes.

1. alpha-L-fucoside fucohydrolase
   alpha-L-Fucoside + Water ⇌ L-fucose + alcohol  (cytosol)
   Genes: WP_000024783.1

2. CMP-N-acetylneuraminate:alpha-N-acetylneuraminyl-2,3-beta-D-galactoside alpha-2,8-N-acetylneuraminyltransferase
   CMP-N-acetyl-beta-neuraminate(2-) + alpha-N-acetylneuraminosyl-(2->3)-beta-D-galactosyl-(1->4)-beta-D-glucosylceramide(1-) ⇌ CMP + GD3 + proton  (cytosol)
   Genes: WP_000348074.1 or SA33_RS16845

3. CMP-N-acetylneuraminate:alpha-N-acetylneuraminyl-2,3-beta-D-galactoside alpha-2,8-N-acetylneuraminyltransferase
   alpha-N-Acetylneuraminyl-2,3-beta-D-galactosyl-R + CMP-N-acetyl-beta-neuraminate(2-) ⇌ alpha-N-Acetylneuraminyl-2,8-alpha-N-acetylneuraminyl-2,3-beta-D- galactosyl-R + CMP + proton  (cytosol)
   Genes: WP_000348074.1 or SA33_RS16845

4. Acylneuraminyl hydrolase
   N-acetylneuraminate + GT1b ⇌ GQ1 + Water  (cytosol)
   Genes: SA33_RS13970 or WP_000871527.1

5. Acylneuraminyl hydrolase
   N-acetylneuraminate + D-galactosyl-N-acylsphingosine + proton ⇌ N-Acetylneuraminyl-Galactosylceramide + Water  (cytosol)
   Genes: WP_000871527.1 or SA33_RS13970

6. beta-L-galactose-1-phosphate phosphohydrolase
   D-galactopyranose 1-phosphate + Water ⇌ L-Galactose + hydrogenphosphate  (cytosol)
   Genes: WP_000830109.1

7. Dolichyl-beta-D-mannosyl-phosphate dolichylphosphohydrolase
   Dolichyl phosphate D-mannose, human liver homolog + 10 Water ⇌ dolichyl phosphate(2-) + 10 proton + 10 D-Mannose  (cytosol)
   Genes: WP_000595626.1

8. UDP-alpha-D-galactose:D-galactosyl-(1->4)-beta-D-glucosyl-R 3-beta-galactosyltransferase
   D-Galactosyl-1,4-beta-D-glucosyl-R + UDP-D-galactose(2-) ⇌ D-Galactosyl-1,3-beta-D-galactosyl-1,4-beta-D-glucosyl-R + proton + UDP  (cytosol)
   Genes: WP_000741214.1 or SA33_RS24915

Genes: WP_000024783.1, WP_000348074.1, SA33_RS16845, SA33_RS13970, WP_000871527.1, WP_000830109.1, WP_000595626.1, WP_000741214.1, SA33_RS24915

Subsystem: N-glycan degradation